Streptomycin biosynthesis in Parabacteroides merdae
Subsystem of 46503.2312 (emmamglass/PATHGENN), a genome-scale metabolic model of Parabacteroides merdae. It holds 8 reactions and 21 genes.
The model file names no subsystems; reactions are grouped by the subsystem or pathway that their identifiers have in BiGG, VMH, KEGG or MetaCyc, so a group may be only a fragment of its pathway.
Identifiers like bcac:CGC64_15885 are KEGG genes, often of other species, which seem to stand in for this genome's matching genes.

1. 1D-myo-inositol-3-phosphate lyase (isomerizing), EC 5.5.1.4
   6-O-phosphonato-alpha-D-glucopyranose => Inositol 3-phosphate  (cytosol)
   Genes: bcac:CGC64_15885

2. Myo-Inositol-1(Or 4)-Monophosphatase, EC 3.1.3.25
   Inositol 3-phosphate + H2O => Phosphate + L-Inositol  (cytosol)
   Genes: parc:CI960_19555

3. myo-Inositol:NAD+ 2-oxidoreductase, EC 1.1.1.18
   L-Inositol + NAD <=> 2-Inosose + NADH + H+  (cytosol)
   Genes: lao:AOX59_17155 or dori:FH5T_09235 or plh:VT85_08435 or spav:Spa2297_32520 or pdi:BDI_1154 or pbs:Plabr_3220 or gim:F1728_28710 or gim:F1728_21700 or run:DR864_20120 or pva:Pvag_pPag10103

4. Dttp:Alpha-D-Glucose-1-Phosphate Thymidylyltransferase, EC 2.7.7.24
   TTP + Glucose-1-phosphate <=> PPi + dTDPglucose  (cytosol)
   Genes: pdi:BDI_0650 or xyl:ET495_09035

5. Dtdp-Glucose 4,6-Dehydratase, EC 4.2.1.46
   dTDPglucose => H2O + dTDP-4-oxo-6-deoxy-D-glucose  (cytosol)
   Genes: pdi:BDI_1834

6. dTDP-4-dehydro-6-deoxy-D-glucose 3,5-epimerase, EC 5.1.3.13
   dTDP-4-oxo-6-deoxy-D-glucose <=> dTDP-4-oxo-L-rhamnose  (cytosol)
   Genes: pdi:BDI_1833

7. Dtdp-4-Dehydrorhamnose Reductase, EC 1.1.1.133
   dTDP-4-oxo-L-rhamnose + NADPH + H+ <=> dTDP-rhamnose + NADP  (cytosol)
   Genes: bhf:C3V43_04335 or pdi:BDI_2511

8. Hexokinase, EC 2.7.1.1, 2.7.1.2
   ATP + D-Glucose <=> ADP + H+ + D-glucose-6-phosphate  (cytosol)
   Genes: pdi:BDI_3589 or bmet:BMMGA3_11670 or myl:C3E77_01360